Inositol phosphate metabolism in Pedobacter heparinus (strain ATCC 13125 / DSM 2366 / NCIB 9290)
Subsystem of Path2Models BMID000000140907, a genome-scale metabolic model of Pedobacter heparinus (strain ATCC 13125 / DSM 2366 / NCIB 9290). It holds 7 reactions and 10 genes.
The model assigns no subsystems; reactions are grouped by the KEGG pathway of their KEGG reaction, so a group may be only a fragment of its pathway. Arrows are two-way because the pipeline did not curate directions.

1. D-glyceraldehyde-3-phosphate aldose-ketose-isomerase (MNXR5115_i), EC 5.3.1.1
   glycerone phosphate <-> D-glyceraldehyde 3-phosphate  (intracellular)
   Genes: Phep_1568 or MetaCyc_GHL9_1587_MONOMER

2. 1D-myo-Inositol 3-phosphate phosphohydrolase (MNXR3546_i), EC 3.1.3.25
   H2O + 1D-myo-inositol 3-phosphate(2-) <-> myo-inositol + phosphate  (intracellular)
   Genes: Phep_2935

3. 1D-myo-Inositol 4-phosphate phosphohydrolase (MNXR3547_i), EC 3.1.3.25
   H2O + 1D-myo-inositol 4-phosphate(2-) <-> myo-inositol + phosphate  (intracellular)
   Genes: Phep_2935

4. 1D-myo-Inositol 1-phosphate phosphohydrolase (MNXR3542_i), EC 3.1.3.25
   H2O + 1D-myo-inositol 1-phosphate(2-) <-> myo-inositol + phosphate  (intracellular)
   Genes: Phep_2935 or MetaCyc_GHL9_2963_MONOMER

5. 1-Phosphatidyl-D-myo-inositol inositolphosphohydrolase (MNXR15313_i), EC 3.1.4.3, 4.6.1.13
   H2O + a 1-phosphatidyl-1D-myo-inositol <-> 1,2-diacyl-sn-glycerol + 1D-myo-inositol 1-phosphate(2-)  (intracellular)
   Genes: Phep_0454 or Phep_1179 or Phep_2380 or Phep_2716

6. 1-Phosphatidyl-1D-myo-inositol-4,5-bisphosphate inositoltrisphosphohydrolase (MNXR54751_i), EC 3.1.4.11
   H2O + 1-phosphatidyl-1D-myo-inositol 3,4-bisphosphate <-> H(+) + 1D-myo-inositol 1,4,5-trisphosphate + 1,2-diacyl-sn-glycerol  (intracellular)
   Genes: MetaCyc_GHL9_1194_MONOMER

7. 2,4,6/3,5-Pentahydroxycyclohexanone hydro-lyase (MNXR57735_i), EC 4.2.1.44
   H(+) + 3D-3,5/4-trihydroxycyclohexane-1,2-dione + H2O <-> 2,4,6/3,5-pentahydroxycyclohexanone  (intracellular)
   Genes: Phep_1346